AGORA2 Escherichia coli 3003: Exchange/demand reaction
Organism: Escherichia coli 3003
573 reactions and 112 genes.

- ATP + H2O → ADP + H+ + phosphate in the cytosol. Demand for ATP, Cytosolic, no gene assigned. MetaNetX MNXR892.
- → DNA replication in the cytosol. DNA replication, encoded by EC3003_RS15640 and EC3003_RS19020 and unknown genes and EC3003_RS03295 and EC3003_RS0224900 and (EC3003_RS19025 or WP_000059111.1) and EC3003_RS12605 and EC3003_RS15710 and EC3003_RS01295 and EC3003_RS04710 and unknown genes and EC3003_RS20340 and (EC3003_RS19010 or WP_000072067.1) and EC3003_RS21335 and (WP_000918837.1 or EC3003_RS15900 or EC3003_RS12340) and (EC3003_RS11760 or WP_001281253.1) and (EC3003_RS05465 or WP_001295576.1) and EC3003_RS19560 and unknown genes.
- → Protein biosynthesis in the cytosol. Protein biosynthesis, encoded by EC3003_RS17045 and EC3003_RS17030 and EC3003_RS16445 and EC3003_RS19030 and EC3003_RS01315 and EC3003_RS16980 and EC3003_RS22075 and EC3003_RS18190 and EC3003_RS16620 and EC3003_RS16975 and EC3003_RS07285 and EC3003_RS17015 and EC3003_RS17020 and EC3003_RS16965 and EC3003_RS07270 and EC3003_RS07265 and EC3003_RS16985 and EC3003_RS16440 and EC3003_RS20625 and unknown gene and EC3003_RS16920 and EC3003_RS15895 and EC3003_RS02890 and EC3003_RS16970 and EC3003_RS12545 and unknown gene and EC3003_RS16625 and EC3003_RS22345 and EC3003_RS06890 and EC3003_RS16995 and EC3003_RS07280 and EC3003_RS20615 and EC3003_RS03305 and EC3003_RS17080 and EC3003_RS17260 and EC3003_RS18195 and EC3003_RS11200 and EC3003_RS07290 and (EC3003_RS20345 or EC3003_RS01835) and unknown gene and EC3003_RS22070 and EC3003_RS0225025 and EC3003_RS13965 and unknown gene and EC3003_RS22065 and EC3003_RS17075 and EC3003_RS18550 and EC3003_RS16910 and EC3003_RS13685 and EC3003_RS09645 and EC3003_RS17040 and EC3003_RS20620 and EC3003_RS16960 and EC3003_RS08045 and EC3003_RS16945 and EC3003_RS16930 and (EC3003_RS21710 or EC3003_RS14845) and (EC3003_RS01830 or EC3003_RS16935) and EC3003_RS17010 and EC3003_RS17000 and EC3003_RS0223505 and EC3003_RS13670 and EC3003_RS16950 and EC3003_RS00515 and EC3003_RS04660 and EC3003_RS09475 and EC3003_RS16990 and EC3003_RS16925 and (EC3003_RS16875 or WP_000004454.1) and EC3003_RS17035 and EC3003_RS16955 and EC3003_RS17005 and EC3003_RS17025 and EC3003_RS13245 and EC3003_RS01220 and EC3003_RS18545 and EC3003_RS07995.
- → RNA transcription in the cytosol. RNA transcription, encoded by EC3003_RS12210 and EC3003_RS20630 and EC3003_RS13675 and (WP_001031057.1 or EC3003_RS16360) and unknown gene and (EC3003_RS15905 or WP_000437371.1) and EC3003_RS15850 and EC3003_RS16915 and unknown gene and EC3003_RS20635 and unknown gene and (WP_000239730.1 or EC3003_RS19035) and EC3003_RS13470.
Boundary reactions, cytosol, leaves the system: 4-Hydroxy-benzyl alcohol; 5-deoxyribose; 5-Methylthio-D-ribose; S-Adenosyl-4-methylthio-2-oxobutanoate; glycolaldehyde; Hydroquinone; Sodium; Biotin; 5-Deoxyadenosine; glycine betaine; KDO(2)-lipid IV(A) with laurate; [ThiS protein].
Boundary reactions, cytosol, both ways: 4,5-dihydroxy-2,3-pentanedione; Produced biomass; Peptidoglycan polymer (n-1 subunits); 5,6-Dimethylbenzimidazole; Sulfur; Thiocarboxy-[ThiS protein].
Boundary reactions, extracellular space, both ways: 1,5-Diaminopentane; 1-hydroxy S-ibuprofen; 1-hydroxy S-ibuprofen-glucuronide; 1-OH-midazolam-glucuronide; 1-OH-midazolam; 2-Dehydro-3-deoxy-D-gluconate; 2-Demethylmenaquinone 8; 2-hydroxy-atorvastatin-acid / ortho-hydroxy-atorvastatin acid; 2-hydroxy-atorvastatin-acyl-glucuronide; 2-hydroxy-atorvastatin-lactone / ortho-hydroxy-atorvastatin lactone; 2-hydroxy-atorvastatin-lactone-glucuronide; 2-hydroxy-S-ibuprofen; 2-hydroxy S-ibuprofen-glucuronide; 2-Hydroxyphenylacetate; 2-Oxobutanoate; 2-Hydroxycarbamazepine; 2-Hydroxy Carbamazepine Glucuronide; 2-Hydroxymetronidazole; 2-Hydroxymetronidazole Glucuronide; L-dopa; 3-hydroxy S-ibuprofen; 3-hydroxy S-ibuprofen-glucuronide; 3-methoxy-acetaminophen; 3-Hydroxycarbamazepine; 3-Hydroxy Carbamazepine Glucuronide; 3-Hydroxydesloratadine; 3-Hydroxydesloratadine Glucuronide; 3-Hydroxy N-Desethylamiodarone (3-Hydroxy_MDEA) (M8); 3-Hydroxy N-Desethylamiodarone Glucuronide (3-Hydroxy_MDEA_Glc) (M15); 3-Hydroxymorphinan; 3-Hydroxymorphinan O-Glucuronide; 4-Aminobutanoate; 4-Aminobenzoate; 4-Dehydroxytempol; 4-Dehydroxytempol 1-O-Glucuronide; 4-OH-midazolam-glucuronide; 4-Hydroxydiclofenac; 4-Hydroxydiclofenac Glucuronide; 4-Hydroxybenzyl Ketoprofen; 4-Hydroxybenzyl Ketoprofen Glucuronide; 4-Hydroxy Levamisole (M1); 4-Hydroxy Levamisole Glucuronide; 4-Hydroxymethamphetamine; 4-Hydroxymethamphetamine Glucuronide; 4-Hydroxypropanolol; 4-Hydroxypropranolol Glucuronide; 4-Hydroxytriazolam; 4-Hydroxy Triazolam Glucuronide; 4-Hydroxyvoriconazole; 4-Hydroxyvoriconazole Glucuronide; 4-OH-midazolam; 5-Aminosalicylic Acid (Mesalamine); 5-Fluorouracil; 5-Methyltetrahydrofolate; 5-Hydroxy-Sulfapyridine; 5-Hydroxy-Sulfapyridine-O-Glucuronide; 5-hydroxy-fluvastatin; 5-hydroxy-fluvastatin-glucuronide; 6-beta-OH-gliclazide; 6-beta-OH-gliclazide-glucuronide; 6-hydroxy-fluvastatin; 6-hydroxy-fluvastatin-glucuronide; 7-beta-OH-gliclazide; 7-beta-OH-gliclazide-glucuronide; 7-Dehydrochenodeoxycholate; 3alpha,12alpha-Dihydroxy-7-oxo-5beta-cholanate; 7-hydroxy-Efavirenz; 7-hydroxy-Efavirenz Glucuronide; 8,14-Dihydroxyefavirenz; 8,14-Dihydroxyefavirenz Glucuronide; 8-hydroxy-Efavirenz; 8-hydroxy-Efavirenz Glucuronide; chenodeoxycholate; L-cysteate(1-); N-Hydroxylated Phenacetin; N-Hydroxylated Phenacetin Glucuronide; R-6-Hydroxywarfarin; R-6-Hydroxywarfarin Glucuronate; R-7-Hydroxywarfarin; R-7-Hydroxy Warfarin Glucuronate; R-8-Hydroxywarfarin; R-8-Hydroxywarfarin Glucuronate; S-4-Hydroxywarfarin; S-4-Hydroxywarfarin Glucuronate; S-6-Hydroxywarfarin; S-6-Hydroxywarfarin Glucuronate; Acetate; N-Acetyl-5-Aminosalicylic Acid; Acetyl 4-Aminobenzoylglycine; Acetyl 4-Aminobenzoylglycine Glucuronide; Acetoacetate; Acetaldehyde; N-acetyl-D-glucosamine; N-Acetylisoniazid; acetaminophen/ paracetamol; Acetaminophen Glucuronide; Acetaminophen glucuronide; Adenosine; Adenosylcobalamin; 2-Oxoglutarate; D-alanine; L-alanine; L-alanyl-L-aspartate; L-alanyl-L-glutamine; L-alanyl-L-glutamate; L-alanylglycine; L-alanyl-L-histidine; L-alanyl-L-leucine; L-alanyl-L-threonine; Allantoin; 4-Hydroxyalprazolam; 4-Hydroxyalprazolam Glucuronide; Alpha-Hydroxyalprazolam; Alpha-Hydroxyalprazolam Glucuronide; Desmethylalfentanil (AM14); Desmethylalfentanil Glucuronide (AM14 Glucuronide); AM1c (cyclosporine); AM1c-glucuronide (cyclosporine); N-(4-Hydroxyphenyl)Propanamide (AM5); N-(4-Hydroxyphenyl)Propanamide Glucuronide (AM5 Glucuronide); Desmethylnoralfentanil (AM6); Desmethylnoralfentanil Glucuronide (AM6 Glucuronide); Amiodarone; Carboxylamiodarone (M12); Carboxylamiodarone Glucuronide (M19); Amiodarone Glucuronide (M16); 4-Aminobenzoylglycine; 4-Aminobenzoylglycine Glucuronide; Oxidation Product Of M3 M6; Amantadine M6 Glucuronide; L-arabinose; Arbutin; L-arginine; L-asparagine; L-aspartate; atorvastatin-acid; atorvastatin-acyl-glucuronide / G2; atorvastatin-ether-glucuronide -G1; atorvastatin-lactone; atorvastatin-lactone-ether-glucuronide / G3; (Bis-(P-Hydroxyphenyl)-Pyridyl-2-Methane; Bis-(P-Hydroxy-Phenyl)-Pyridyl-2-Methane Glucuronide; BILR 355; BILR M10; BILR M12; BILR M14; BILR M15; BILR M16; BILR M7; Bosentan.
Boundary reactions, extracellular space, both ways: Bosentan Glucuronide; Biotin; Butyrate; butanesulfonate; benzoate; Benzoic Acid Glucuronide; Benzamide; calcium(2+); S-carboxy ibuprofen; S-carboxy ibuprofen glucuronide; Cob(I)alamin; Cob(II)alamin; Carbamazepine; Carbamazepine Glucuronide; Cadmium; CD6168; CD6168 Glucuronide; L-cysteinylglycine; Chloramphenicol; Chloramphenicol 3-Glucuronide; Choline; Cholate; Citrate; Chloride; Celecoxib; Carboxycelecoxib; Carboxycelecoxib Glucuronide; Celecoxib Glucuronide; Clopidogrel Carboxylic Acid; Clopidogrel Acyl-Beta-D-Glucuronide; Carbon dioxide; Co2+; L-Carnitine; cerivastatin-M1; cerivastatin-M23; cytosine; crotonobetaine; Cu2+; cerivastatin-M1-glucuronide; cerivastatin-M23-glucuronide; Cytidine; Deaminated Amiodarone (M5); Deaminated Amiodarone Glucuronide (M14); 2-deoxyadenosine; Diclofenac; Diclofenac Acyl Glucuronide; deoxycholic acid; Deoxycytidine; Di-N-Desethylamiodarone (DDEA); Di-N-Desethylamiodarone Glucuronide Conjugate (DDEA_Glc); Desmethylastemizole; Desmethylastemozole Glucuronide; Gemcitabine; 2,2-Difluorodeoxyuridine; glycochenodeoxycholate; Deoxyguanosine; 5,6-Dihydro-5-fluorouracil; Digoxin; Digoxin 16-Glucuronide; Deoxyinosine; Deleobuvir; Deleobuvir Glucuronide; Dimethylamine; Dimethyl sulfide; Dimethyl sulfoxide; 5-O-Desmethyl Donepezil; 6-O-Desmethyldonepezil; Donepezil Metabolite M11; Donepezil Metabolite M12; Donepezil Metabolite M13; Donepezil Metabolite M14; Donepezil Metabolite M9; Etravarine Dihydroxylated (M4, M5, M6); Etravarine Dihydroxylated Glucuronide; Dihydroxyvoriconazole; Dihydroxyvoriconazole Glucuronide; Dopamine; 2-deoxy-D-ribose; Deoxyuridine; Dextrorphan; Dextrorphan O-Glucuronide; Efavirenz; Efavirenz Glucuronide; Eltrombopag; Eltrombopag Glucuronide (M2); Eltrombopag M3 (Glucuronide Conjugate); Eltrombopag M4 (Glucuronide Conjugate); Estradiol c; 17beta-estradiol 3-glucosiduronic acid; Estriol c; 16-Glucuronide-estriol; Estrone cytosol; estrone 3-glucosiduronic acid; Ethanolamine; ethanesulfonate; Ethanol; Ezetimibe; Ezetimibe Glucuronide; formaldehyde; 5-Fluorocytosine; Fe2+; Fe3+; Ferrichrome; Folate; Formate; D-Fructose; D-Fructuronate; L-Fucose 1-phosphate; Fumarate; fluvastatin; fluvstatin-glucuronide; des-isopropyl-dihydro-fluvastatin-tetranor; des-isopropyl-dihydro-fluvastatin-tetranor-glucuronide; D-Glucose 6-phosphate; D-Galactose; D-Galactarate; D-Galactonate; galactitol; D-Galacturonate; D-Glucosamine; gamma-butyrobetaine; glycocholate; glucuronide-conjugate of 3-methoxy-acetaminophen; D-glucose; D-gluconate; D-glucarate(2-); D-glucuronate; L-glutamine; Galantamine; Galantamine Glucuronide; L-glutamate; Glycine; Glycyl-L-asparagine; Glycyl-L-aspartate; glycine betaine; Glycerol; Glycerol 3-phosphate; glycolate; Gly-Cys; Glycyl-L-glutamine; Glycyl-L-glutamate; Glycylleucine; Glycyl-L-methionine; Glycylphenylalanine; Glycylproline; Glycyl-L-tyrosine; Gemfibrozil; Gemfibrozil 1-O-Beta-Glucuronide; Gemfibrozil M1 (4-Ring Hydroxylated Metabolite); Gemfibrozil M2 (Benzyl Alcohol Metabolite).
Boundary reactions, extracellular space, both ways: Gemfibrozil M3 (Benzoic Acid Metabolite); M3 Glucuronide; M2 Glucuronide; M1 Glucuronide; Guanosine; glucuronide-thiomethyl-acetaminophen conjugate; proton; Hydrogen; Water; Hexadecanoate (n-C16:0); hexanesulfonate; Hg2+; L-histidine; Hesperetin; Hesperetin 3,7-Diglucuronide; Hesperetin 3-O-Glucuronide (Aglycone Of Hesperidin); Hesperetin 3-O-Sulfate; Hesperetin 3-O-Glucuronide 7-Sulfate; Hesperetin 7-O-Glucuronide (Aglycone Of Hesperidin); Hesperetin 7-O-Sulfate; Hesperetin 7-O-Glucuronide 3-Sulfate; Hypoxanthine; ibuprofen-S; ibuprofen acyl glucuronide; L-Idonate; L-isoleucine; Indomethacin; Indomethacin Glucuronide; indole-3-acetate; Indole; Inosine; Indinavir; Indanyl Glucuronide M1; Isethionic acid; Isoniazid; Isosorbide 5-Mononitrate; Isosorbide 5-Mononitrate 2-Beta-D-Glucuronide; potassium; Ketoprofen (2-(3-Benzoylphenyl)Propionic Acid); Ketoprofen Glucuronide; D-lactate; L-lactate; Lactulose; Lactose; L-leucine; Losartan-E3174/ losartan-M6; Losartan; Losartan-N1-glucuronide; Losartan-M4 (glucuronide derivative); Losartan-N2-glucuronide / Losartan-M7; L-lysine; L-malate; Maltose; Maltohexaose; maltotriose; D-Mannose; D-Mannose 6-phosphate; mannotriose (beta-1,4); Midazolam; Midazolam Glucuronide; Midazolam-Glucuronide; methanol; D-Methionine; L-methionine; L-methionyl-L-alanine; L-methionine-R-sulfoxide; L-Methionine Sulfoxide; magnesium; Misonidazole; Misonidazole Glucuronide; Mn2+; D-Mannitol; 3-(n-Morpholino)Propanesulfonic Acid; Menaquinone 7; Menaquinone 8; Morphine; Morphine 3-Glucuronide; Morphine 6-Glucuronide; methanesulfonate; Metronidazole; Metronidazole Beta-D-Glucuronide; Sodium; Nicotinate; Nicotinamide; Ammonium; NMN; Nitrite; Nitrate; Nisoldipine (M5); Nisoldipine (M5) Glucuronide; Norverapamil; Norverapamil Glucuronide; O2; octadecanoate (n-C18:0); O-Desmethylepigalantamine; O-Desmethylepigalantamine Glucuronide; O-Desmethylgalantamine; O-Desmethylgalantamine Glucuronide; Etravarine Monohydroxylated (M1, M2, M3); Etravarine Monohydroxylated Glucuronide (M7); P-Hydroxyphenobarbital; Phenobarbital O-Glucuronide; Ornithine; oxalate(2-); phenylacetate; Lead; p-Cresol; L-phenylalanine; Protoheme; p-hydroxyphenylpropionic acid; 3-(3-Hydroxyphenyl)Propionate Glucuronide; Phenacetin Glucuronide; hydrogenphosphate; Pimelate; (R)-Pantothenate; Propionate; Diphosphate; Phenylpropanoate; L-proline; Probenecid; Probenecid Acyl Beta-D-Glucuronide; Prontosil; Prontosil Glucuronide; Propranolol; Propranolol Glucuronide; Paroxetine Mi; Paroxetine Mii; Paroxetine Mii Glucuronide; Paroxetine Mi Glucuronide; Putrescine; pitavastatin; pitavastatin-glucuronide; pravastatin; pravastatin glucuronide; Pyridoxamine; Pyridoxal; Pyridoxine; R406; Lactam N-Glucuronide Of R406; R529; Glucuronide R529; R788 (Fostamatinib); Regorafenib; regorafenib-N-ß-glucuronide; Repaglinide; Repaglinide Acyl-Beta-D-Glucuronide; D-ribose; Riboflavin; L-Rhamnose; SKF 104557 (N-Despropyl Ropinirole).
Boundary reactions, extracellular space, both ways: SKF 104557 Carbamyl Glucuronide; SKF 96990; SKF 96990 Glucuronide; Hydroxy Ropinirole; SKF 89124 Glucuronide; rosuvastatin; rosuvastatin-glucuronide; Salicin; Sb-611855 (Intermediate Of M3); Sb_Y (Intermediate Of M4); D-glucitol; SCH 488128; SCH 57871; SCH 57871 Glucuronide; selenate; selenite; D-serine; L-serine; Nw 1689 (N-Dealkylated Safinamide); Nw 1689 Acyl Glucuronide; Sulfathiazole; Sulfathiazole Glucuronide; Siroheme; simvastatin-acyl-glucuronide; 2-Sulfamoylacetylphenol; 2-Sulfamoylacetylphenol Glucuronide; simvastatin dihydroxy acid form; SN-38; SN38 glucuronide; sulfate; Spermidine; Sulfinpyrazone; Sulfinpyrazone Glucuronide; Sulfinpyrazone Sulfone; Sulfinpyrazone Sulfone Glucuronide; Sitagliptin; Sitagliptin M3 (Ether Glucuronide Conjugate Of A Hydroxylated Derivative); Sitagliptin M4 (N-Carbomyl Glucuronide Conjugate); Stachyose; Succinate; Sucrose; sulfoacetate; D-Tagaturonate; N-(2-Methyl-3-Chlorophenyl)-Anthranilic Acid; Taurine; taurocholate; taurochenodeoxycholate; Taurodeoxycholic acid; Troglitazone; Troglitazone Glucuronide; 5,6,7,8-Tetrahydrofolate; Thiamin; L-threonine; thiomethyl-sulphoxide-conjugate-acetaminophen; Thymidine; Tolfenamic Acid; Tolfenamic Acid 1A; Tolfenamic Acid 1B; Tolfenamic Acid 1X; Tolfenamic Acid 2; Tolfenamic Acid 2A; Tolfenamic Acid 3; Tolfenamic Acid 4; N-(2-Hydroxymethyl-3-Chlorophenyl)-Anthranilic Acid; N-(2-Hydroxymethyl-3-Chloro-4-Hydroxyphenyl)-Anthranilic Acid; N-(2-Formyl-3-Chlorophenyl) Anthranilic Acid; N-(2-Methyl-3- Chloro-4-Hydroxyphenyl)-Anthranilic Acid; Tolfenamic Acid M4A; N-(2-Methyl-3-Chloro-5-Hydroxyphenyl)-Anthranilic Acid; Tolfenamic Acid M5A; Tolfenamic Acid M5B; N-(2-Carboxy-3-Chlorophenyl)-Anthranilic Acid; N-(2-Methyl-3-Chloro-4-Metoxyphenyl)-Anthranilic Acid; Telmisartan; Telmisartan Glucuronide; trimethylamine; thiomethyl-conjugate-acetaminophen; Trimethylamine N-oxide; Tolcapone; Tolcapone N-Acetyl Amino Metabolite; Tolcapone N-Acetyl Amino Glucuronide; Tolcapone Amine Derivative; Tolcapone Amine Glucuronide; Tolcapone 3-Beta-D-Glucuronide; Tempol 1-O-Glucuronide And 4-O-Glucoside; Tempol 4-O-Glucoside; Tempol 4-O-Glucuronide; Tempol Hydroxylamine; Trehalose; L-tryptophan; thiomethyl-sulphoxide-acetaminophen-glucuronide; thiosulfate(2-); tetradecanoate (n-C14:0); L-tyrosine; uracil; Uridine; L-valine; Xanthine; xanthosine; aldehydo-D-xylose; Zinc.